Cardiolipin Biosynthesis CL(a-13:0/i-13:0/i-22:0/25:0) (SMP0472609, PW493527)

Organism: Mus musculus
Category: Metabolite Pathway / Metabolic
Propagated by homology from PW387615

Summary:
Cardiolipin (CL) is an important component of the inner mitochondrial membrane where it constitutes about 20% of the total lipid composition. It is essential for the optimal function of numerous enzymes that are involved in mitochondrial energy metabolism (Wikipedia). Cardiolipin biosynthesis occurs mainly in the mitochondria, but there also exists an alternative synthesis route for CDP-diacylglycerol that takes place in the endoplasmic reticulum. This second route may supplement this pathway. All membrane-localized enzymes are coloured dark green in the image. First, dihydroxyacetone phosphate (or glycerone phosphate) from glycolysis is used by the cytosolic enzyme glycerol-3-phosphate dehydrogenase [NAD(+)] to synthesize sn-glycerol 3-phosphate. Second, the mitochondrial outer membrane enzyme glycerol-3-phosphate acyltransferase esterifies an acyl-group to the sn-1 position of sn-glycerol 3-phosphate to form 1-acyl-sn-glycerol 3-phosphate (lysophosphatidic acid or LPA). Third, the enzyme 1-acyl-sn-glycerol-3-phosphate acyltransferase converts LPA into phosphatidic acid (PA or 1,2-diacyl-sn-glycerol 3-phosphate) by esterifying an acyl-group to the sn-2 position of the glycerol backbone. PA is then transferred to the inner mitochondrial membrane to continue cardiolipin synthesis. Fourth, magnesium-dependent phosphatidate cytidylyltransferase catalyzes the conversion of PA into CDP-diacylglycerol. Fifth, CDP-diacylglycerol--glycerol-3-phosphate 3-phosphatidyltransferase synthesizes phosphatidylglycerophosphate (PGP). Sixth, phosphatidylglycerophosphatase and protein-tyrosine phosphatase dephosphorylates PGP to form phosphatidylglycerol (PG). Last, cardiolipin synthase catalyzes the synthesis of cardiolipin by transferring a phosphatidyl group from a second CDP-diacylglycerol to PG. It requires a divalent metal cation cofactor.

Reactions among these elements:
1. Dihydroxyacetone phosphate + NADH => Glycerol 3-phosphate + NAD; catalyst: Glycerol-3-phosphate dehydrogenase [NAD(+)], cytoplasmic (Gpd1)
2. Anteisotridecanoyl-CoA + Glycerol 3-phosphate => Coenzyme A + LysoPA(a-13:0/0:0); catalyst: Glycerol-3-phosphate acyltransferase
3. LysoPA(a-13:0/0:0) + Isotridecanoyl-CoA => PA(a-13:0/i-13:0) + Coenzyme A; catalyst: 1-Acyl-sn-glycerol-3-phosphate acyltransferase epsilon
4. Cytidine triphosphate + PA(a-13:0/i-13:0) => Pyrophosphate + CDP-DG(a-13:0/i-13:0); catalyst: Phosphatidate cytidylyltransferase 2
5. CDP-DG(a-13:0/i-13:0) + Glycerol 3-phosphate => PGP(a-13:0/i-13:0) + Cytidine monophosphate; catalyst: CDP-diacylglycerol--glycerol-3-phosphate 3-phosphatidyltransferase, mitochondrial

Proteins:
Glycerol-3-phosphate dehydrogenase [NAD(+)], cytoplasmic (Gpd1, P13707); Glycerol-3-phosphate dehydrogenase [NAD(+)], cytoplasmic (Gpd1, Q5DTS5); 1-Acyl-sn-glycerol-3-phosphate acyltransferase epsilon (Agpat5, Q9D1E8); 1-acyl-sn-glycerol-3-phosphate acyltransferase epsilon (Agpat5, Q8CGN6); Phosphatidate cytidylyltransferase 2 (Cds2, Q99L43); Phosphatidate cytidylyltransferase 2 (Cds2, Q6NSU1); CDP-diacylglycerol--glycerol-3-phosphate 3-phosphatidyltransferase, mitochondrial (Pgs1, Q8BHF7); CDP-diacylglycerol--glycerol-3-phosphate 3-phosphatidyltransferase, mitochondrial (Pgs1, Q8R4R7); Phosphatidylglycerophosphatase and protein-tyrosine phosphatase 1 (Ptpmt1, Q66GT5); Phosphatidylglycerophosphatase and protein-tyrosine phosphatase 1 (Ptpmt1, Q9D622); Glycerol-3-phosphate acyltransferase; Cardiolipin synthase

Genes in the diagram:
Gpam, Crls1

Metabolites:
Anteisotridecanoyl-CoA; CDP-DG(a-13:0/i-13:0); Coenzyme A; Cytidine monophosphate; Cytidine triphosphate; Dihydroxyacetone phosphate; Glycerol 3-phosphate; Hydrogen Ion; Isotridecanoyl-CoA; LysoPA(a-13:0/0:0); NAD; NADH; PA(a-13:0/i-13:0); PG(16:0/16:0); PGP(a-13:0/i-13:0); Phosphate; Pyrophosphate; Water

References:
PMID 3027100, PMID 3755721, PMID 3015943, PMID 1721057, PMID 16682971, PMID 16141072